Cysteine Metabolism in an organism or community that the file does not name
Subsystem of P1_F2 (Mvgnu/glyclact), a genome-scale metabolic model of an organism or community that the file does not name. It holds 16 reactions and 33 genes.
The model file names no subsystems; reactions are grouped by the subsystem or pathway that their identifiers have in BiGG, VMH, KEGG or MetaCyc, so a group may be only a fragment of its pathway.

1. Alanyl aminopeptidase (cys-gly), EC 3.4.11.1, 3.4.11.2, 3.4.11.23, 3.4.13.-, 3.4.13.18
   Cys Gly + H2O -> L-Cysteine + Glycine  (cytosol)
   Genes: HKFHAEKI_01091 or HKFHAEKI_01378 or HKFHAEKI_01882 or HKFHAEKI_02445 or HKFHAEKI_03130 or HKFHAEKI_03800 or HKFHAEKI_03807 or HKFHAEKI_03860 or HKFHAEKI_04007

2. Cysteine Desulfhydrase, EC 4.4.1.1, 4.4.1.28, 4.4.1.8
   L-Cysteine + H2O -> Hydrogen sulfide + Ammonium + Pyruvate  (cytosol)
   Genes: HKFHAEKI_01968 or HKFHAEKI_03932

3. Cysteine synthase, EC 2.5.1.47, 2.5.1.65
   O-Acetyl-L-serine + Hydrogen sulfide -> Acetate + L-Cysteine + H+  (cytosol)
   Genes: HKFHAEKI_02562 or HKFHAEKI_03896 or HKFHAEKI_03901

4. Cysteine desulfurase
   L-Cysteine <-> L-Alanine + Sulfur  (cytosol)
   Genes: HKFHAEKI_03800

5. Cysteine transaminase, EC 2.6.1.1, 2.6.1.3
   2-Oxoglutarate + L-Cysteine -> L-Glutamate + Mercaptopyruvate  (cytosol)
   Genes: HKFHAEKI_01095

6. 3-mercaptopyruvate sulfurtransferase, EC 2.8.1.2
   Hydrogen cyanide + Mercaptopyruvate -> H+ + Pyruvate + Thiocyanate  (cytosol)
   Genes: HKFHAEKI_03810

7. D-cysteine desulfhydrase, EC 4.4.1.15
   D-Cysteine + H2O -> Hydrogen sulfide + Ammonium + Pyruvate  (cytosol)
   Genes: HKFHAEKI_00519

8. Sulfate adenyltransferase, EC 2.7.7.4
   ATP + GTP + H2O + Sulfate -> Adenosine 5'-phosphosulfate + GDP + Phosphate + Diphosphate  (cytosol)
   Genes: HKFHAEKI_04247 or (HKFHAEKI_04246 and HKFHAEKI_04247)

9. Adenylyl-sulfate kinase, EC 2.7.1.25
   Adenosine 5'-phosphosulfate + ATP -> ADP + H+ + 3'-Phosphoadenylyl sulfate  (cytosol)
   Genes: HKFHAEKI_04245

10. Phosphoadenylyl-sulfate reductase (thioredoxin), EC 1.8.4.8
   3'-Phosphoadenylyl sulfate + Reduced thioredoxin -> 2 H+ + Adenosine 3',5'-bisphosphate + Sulfite + Oxidized thioredoxin  (cytosol)
   Genes: HKFHAEKI_02617 or HKFHAEKI_04637 or (HKFHAEKI_03757 and HKFHAEKI_04250) or (HKFHAEKI_04250 and HKFHAEKI_04637)

11. 3',5'-bisphosphate nucleotidase, EC 3.1.3.7, 3.1.3.97
   H2O + Adenosine 3',5'-bisphosphate -> AMP + Phosphate  (cytosol)
   Genes: HKFHAEKI_01745

12. Sulfite reductase (NADPH2), EC 1.8.1.2
   5 H+ + 3 NADPH + Sulfite -> 3 H2O + Hydrogen sulfide + 3 NADP+  (cytosol)
   Genes: HKFHAEKI_04251 and HKFHAEKI_04252

13. Phosphoadenylyl-sulfate reductase (glutaredoxin), EC 1.8.4.8
   Glutaredoxin (reduced) + 3'-Phosphoadenylyl sulfate -> Glutaredoxin (oxidized) + 2 H+ + Adenosine 3',5'-bisphosphate + Sulfite  (cytosol)
   Genes: HKFHAEKI_01192 or HKFHAEKI_02290 or HKFHAEKI_02783 or HKFHAEKI_04250 or HKFHAEKI_04467 or (HKFHAEKI_01192 and HKFHAEKI_04250) or (HKFHAEKI_02290 and HKFHAEKI_04250) or (HKFHAEKI_02783 and HKFHAEKI_04250)

14. Serine O-acetyltransferase, EC 2.3.1.30
   Acetyl-CoA + L-Serine <-> O-Acetyl-L-serine + CoA  (cytosol)
   Genes: HKFHAEKI_00248 or HKFHAEKI_02780

15. O-acetyl-L-serine sulfhydrylase, EC 2.5.1.47
   O-Acetyl-L-serine + Thiosulfate -> Acetate + S-Sulfo-L-cysteine  (cytosol)
   Genes: HKFHAEKI_03896

16. S-sulfo-L-cysteine sulfite lyase
   2 Reduced glutathione + S-Sulfo-L-cysteine -> L-Cysteine + Oxidized glutathione + H+ + Sulfite  (cytosol)